Amino sugar and nucleotide sugar metabolism - Serratia sp. FGI94
KEGG pathway smaf00520
Organism: Serratia sp. FGI94 (Prokaryotes > Bacteria > Enterobacteria > Serratia)
The steps and any description are KEGG's general ones. This genome's genes are matched to them by orthology.
Class: Metabolism > Glycan biosynthesis and metabolism

UDP-MurNAc biosynthesis, Fru-6P => UDP-MurNAc (module M00995, complete in this genome):
(1) D-Fructose 6-phosphate => D-Glucosamine 6-phosphate. L-Glutamine + D-Fructose 6-phosphate <=> L-Glutamate + D-Glucosamine 6-phosphate (R00768, EC 2.6.1.16). Catalysed by glutamine---fructose-6-phosphate transaminase (isomerizing): D781_4590.
(2) D-Glucosamine 6-phosphate <=> alpha-D-Glucosamine 1-phosphate. alpha-D-Glucosamine 1-phosphate <=> D-Glucosamine 6-phosphate (R02060, EC 5.4.2.10). Catalysed by phosphoglucosamine mutase: D781_0389.
(3) alpha-D-Glucosamine 1-phosphate => N-Acetyl-alpha-D-glucosamine 1-phosphate. Acetyl-CoA + alpha-D-Glucosamine 1-phosphate <=> CoA + N-Acetyl-alpha-D-glucosamine 1-phosphate (R05332, EC 2.3.1.157). Catalysed by bifunctional UDP-N-acetylglucosamine pyrophosphorylase / glucosamine-1-phosphate N-acetyltransferase: D781_4589.
(4) N-Acetyl-alpha-D-glucosamine 1-phosphate => UDP-N-acetyl-alpha-D-glucosamine. UTP + N-Acetyl-alpha-D-glucosamine 1-phosphate <=> Diphosphate + UDP-N-acetyl-alpha-D-glucosamine (R00416, EC 2.7.7.23). Catalysed by bifunctional UDP-N-acetylglucosamine pyrophosphorylase / glucosamine-1-phosphate N-acetyltransferase: D781_4589.
(5) UDP-N-acetyl-alpha-D-glucosamine => UDP-N-acetyl-3-(1-carboxyvinyl)-D-glucosamine. Phosphoenolpyruvate + UDP-N-acetyl-alpha-D-glucosamine <=> UDP-N-acetyl-3-(1-carboxyvinyl)-D-glucosamine + Orthophosphate (R00660, EC 2.5.1.7). Catalysed by UDP-N-acetylglucosamine 1-carboxyvinyltransferase: D781_4094.
(6) UDP-N-acetyl-3-(1-carboxyvinyl)-D-glucosamine => UDP-N-acetylmuramate. UDP-N-acetylmuramate + NAD+ <=> UDP-N-acetyl-3-(1-carboxyvinyl)-D-glucosamine + NADH + H+ (R03191, EC 1.3.1.98). Catalysed by UDP-N-acetylmuramate dehydrogenase: D781_0239. Alternatively: UDP-N-acetylmuramate + NADP+ <=> UDP-N-acetyl-3-(1-carboxyvinyl)-D-glucosamine + NADPH + H+ (R03192, EC 1.3.1.98). Catalysed by UDP-N-acetylmuramate dehydrogenase: D781_0239.

UDP-Glc biosynthesis, Glc => UDP-Glc (module M00549, complete in this genome):
(1) alpha-D-Glucose => alpha-D-Glucose 6-phosphate. ATP + alpha-D-Glucose <=> ADP + alpha-D-Glucose 6-phosphate (R01786, EC 2.7.1.2). Catalysed by glucokinase: D781_3189.
(2) alpha-D-Glucose 6-phosphate <=> D-Glucose 1-phosphate. D-Glucose 1-phosphate <=> alpha-D-Glucose 6-phosphate (R00959, EC 5.4.2.2). Catalysed by phosphoglucomutase: D781_1163.
(3) D-Glucose 1-phosphate <=> UDP-glucose. UTP + D-Glucose 1-phosphate <=> Diphosphate + UDP-glucose (R00289, EC 2.7.7.9). Catalysed by UTP--glucose-1-phosphate uridylyltransferase: D781_1489, D781_1490, D781_2452.

UDP-Gal biosynthesis, Gal => UDP-Gal (module M00554, complete in this genome):
(1) alpha-D-Galactose => alpha-D-Galactose 1-phosphate. ATP + alpha-D-Galactose <=> ADP + alpha-D-Galactose 1-phosphate (R01092, EC 2.7.1.6). Catalysed by galactokinase: D781_1221.
(2) alpha-D-Galactose 1-phosphate <=> UDP-alpha-D-galactose. UDP-glucose + alpha-D-Galactose 1-phosphate <=> D-Glucose 1-phosphate + UDP-alpha-D-galactose (R00955, EC 2.7.7.12). Catalysed by UDPglucose--hexose-1-phosphate uridylyltransferase: D781_1222.

UDP-GlcA/GalA biosynthesis, UDP-Glc => UDP-GlcA => UDP-GalA (module M00999, complete in this genome):
(1) UDP-glucose => UDP-glucuronate. UDP-glucose + H2O + 2 NAD+ <=> UDP-glucuronate + 2 NADH + 2 H+ (R00286, EC 1.1.1.22). Catalysed by UDPglucose 6-dehydrogenase: D781_2451.
(2) UDP-glucuronate <=> UDP-D-galacturonate (R01385, EC 5.1.3.6). Catalysed by UDP-glucuronate 4-epimerase: D781_2450.

Further reactions:
1,6-Anhydro-N-acetyl-beta-muramate => N-Acetylmuramic acid 6-phosphate. ATP + 1,6-Anhydro-N-acetyl-beta-muramate + H2O <=> ADP + N-Acetylmuramic acid 6-phosphate (R12755, EC 2.7.1.170). Catalysed by anhydro-N-acetylmuramic acid kinase: D781_2079.
N-Acetyl-D-glucosamine => N-Acetyl-D-glucosamine 6-phosphate. ATP + N-Acetyl-D-glucosamine <=> ADP + N-Acetyl-D-glucosamine 6-phosphate (R01201, EC 2.7.1.59). Catalysed by N-acetylglucosamine kinase: D781_1848.
D-Fructose 6-phosphate <=> D-Mannose 6-phosphate. D-Mannose 6-phosphate <=> D-Fructose 6-phosphate (R00772, EC 5.3.1.8). Catalysed by mannose-6-phosphate isomerase: D781_2371.
UDP-glucose <=> UDP-alpha-D-galactose (R00291, EC 5.1.3.2). Catalysed by UDP-glucose 4-epimerase: D781_1509.
D-Glucosamine 6-phosphate => D-Fructose 6-phosphate. D-Glucosamine 6-phosphate + H2O <=> D-Fructose 6-phosphate + Ammonia (R00765, EC 3.5.99.6). Catalysed by glucosamine-6-phosphate deaminase: D781_1152.
UDP-N-acetyl-alpha-D-glucosamine <=> UDP-N-acetyl-D-mannosamine (R00420, EC 5.1.3.14). Catalysed by UDP-N-acetylglucosamine 2-epimerase (non-hydrolysing): D781_0133.
Chitin => N-Acetyl-D-glucosamine. Chitin + H2O <=> N-Acetyl-D-glucosamine + Chitin (R01206, EC 3.2.1.14). Catalysed by chitinase: D781_1148.
N-Acetyl-D-mannosamine => N-Acetyl-D-mannosamine 6-phosphate. ATP + N-Acetyl-D-mannosamine <=> ADP + N-Acetyl-D-mannosamine 6-phosphate (R02705, EC 2.7.1.60). Catalysed by N-acylmannosamine kinase: D781_4081.
N-Acetyl-D-mannosamine 6-phosphate <=> N-Acetyl-D-glucosamine 6-phosphate. N-Acetyl-D-glucosamine 6-phosphate <=> N-Acetyl-D-mannosamine 6-phosphate (R02087, EC 5.1.3.9). Catalysed by N-acylglucosamine-6-phosphate 2-epimerase: D781_1579.
N-Acetyl-D-glucosamine 6-phosphate => D-Glucosamine 6-phosphate. N-Acetyl-D-glucosamine 6-phosphate + H2O <=> D-Glucosamine 6-phosphate + Acetate (R02059, EC 3.5.1.25). Catalysed by N-acetylglucosamine-6-phosphate deacetylase: D781_1151.
N-Acetyl-D-glucosamine => N-Acetyl-D-glucosamine 6-phosphate. Protein N(pi)-phospho-L-histidine + N-Acetyl-D-glucosamine <=> Protein histidine + N-Acetyl-D-glucosamine 6-phosphate (R05199, EC 2.7.1.193). Catalysed by sugar PTS system EIIA component: D781_3231; N-acetylglucosamine PTS system EIICBA or EIICB component: D781_1153.
Chitin => Chitobiose. Chitin + H2O <=> Chitobiose + Chitin (R02334, EC 3.2.1.14). Catalysed by chitinase: D781_1148.
Chitobiose => N-Acetyl-D-glucosamine. Chitobiose + H2O <=> 2 N-Acetyl-D-glucosamine (R00022, EC 3.2.1.52). Catalysed by beta-N-acetylhexosaminidase: D781_1840; hexosaminidase: D781_0456, D781_1157.
N-Acetylmuramic acid 6-phosphate <=> N-Acetyl-D-glucosamine 6-phosphate. (R)-Lactate + N-Acetyl-D-glucosamine 6-phosphate <=> N-Acetylmuramic acid 6-phosphate + H2O (R08555, EC 4.2.1.126). Catalysed by N-acetylmuramic acid 6-phosphate etherase: D781_3397.
N-Acetylmuramate => N-Acetylmuramic acid 6-phosphate. N-Acetylmuramate + Protein N(pi)-phospho-L-histidine <=> N-Acetylmuramic acid 6-phosphate + Protein histidine (R08559, EC 2.7.1.192). Catalysed by sugar PTS system EIIA component: D781_3231.
alpha-D-Glucose 6-phosphate <=> beta-D-Fructose 6-phosphate (R02740, EC 5.3.1.9). Catalysed by glucose-6-phosphate isomerase: D781_4206.
alpha-D-Glucose 6-phosphate <=> D-Fructose 6-phosphate (R13199, EC 5.3.1.9). Catalysed by glucose-6-phosphate isomerase: D781_4206.
D-Glucose 1-phosphate => dTDP-glucose. dTTP + D-Glucose 1-phosphate <=> Diphosphate + dTDP-glucose (R02328, EC 2.7.7.24). Catalysed by glucose-1-phosphate thymidylyltransferase: D781_1497.
1,4-beta-D-Xylan => D-Xylose. D-Xylose + 1,4-beta-D-Xylan <=> 1,4-beta-D-Xylan + H2O (R01433, EC 3.2.1.37). Catalysed by xylan 1,4-beta-xylosidase: D781_3342.
D-Mannose => D-Mannose 6-phosphate. Protein N(pi)-phospho-L-histidine + D-Mannose <=> Protein histidine + D-Mannose 6-phosphate (R02630, EC 2.7.1.191). Catalysed by mannose PTS system EIIAB component: D781_2631; mannose PTS system EIIC component: D781_2632; mannose PTS system EIID component: D781_2633.
D-Fructose => D-Fructose 6-phosphate. ATP + D-Fructose <=> ADP + D-Fructose 6-phosphate (R00760, EC 2.7.1.4). Catalysed by fructokinase: D781_0961, D781_3964.
D-Glucose => alpha-D-Glucose 6-phosphate. Protein N(pi)-phospho-L-histidine + D-Glucose <=> Protein histidine + alpha-D-Glucose 6-phosphate (R02738, EC 2.7.1.199). Catalysed by sugar PTS system EIIA component: D781_3231; glucose PTS system EIICB or EIICBA component: D781_1824; maltose/glucose PTS system EIICB component: D781_1578, D781_2375; glucose PTS system EIICBA or EIICB component: D781_1090.
N-Acetyl-D-galactosamine => N-Acetyl-D-galactosamine 6-phosphate. N-Acetyl-D-galactosamine + Protein N(pi)-phospho-L-histidine <=> N-Acetyl-D-galactosamine 6-phosphate + Protein histidine (R08366, EC 2.7.1.-). Catalysed by N-acetylgalactosamine PTS system EIIA component: D781_2574; N-acetylgalactosamine PTS system EIIB component: D781_2577; N-acetylgalactosamine PTS system EIIC component: D781_2576; N-acetylgalactosamine PTS system EIID component: D781_2575.
D-Galactosamine => D-Galactosamine 6-phosphate. D-Galactosamine + Protein N(pi)-phospho-L-histidine <=> D-Galactosamine 6-phosphate + Protein histidine (R08367, EC 2.7.1.-). Catalysed by N-acetylgalactosamine PTS system EIIA component: D781_2574.

Modules complete in this genome:
UDP-Glc biosynthesis, Glc => UDP-Glc (M00549)
UDP-Gal biosynthesis, Gal => UDP-Gal (M00554)
UDP-GlcNAc biosynthesis, prokaryotes, Fru-6P => UDP-GlcNAc (M00909)
UDP-MurNAc biosynthesis, Fru-6P => UDP-MurNAc (M00995)
UDP-GlcA/GalA biosynthesis, UDP-Glc => UDP-GlcA => UDP-GalA (M00999)
